# Two-component system - Chlamydia trachomatis L2b/Ams3
KEGG pathway ctlm02020
Organism: Chlamydia trachomatis L2b/Ams3 (Prokaryotes > Bacteria > Chlamydiota > Chlamydia)
Genes are placed on KEGG's reference pathway by orthology. The organism may not use every step.
Only part of this genome's gene assignments is listed here.
Class: Environmental Information Processing > Signal transduction

Interactions and regulation (reference wiring, genes placed by orthology):
  D-Glucose 6-phosphate is linked to L2BAMS3_00571 [uhpC] (relation type not given).
  Acetoacetate is linked to L2BAMS3_00487 [atoS] (relation type not given).

Genes:
  L2BAMS3_00015: cytochrome bd-II oxidase subunit 2 [K00426; EC 7.1.1.7]
  L2BAMS3_00487: sensory histidine kinase AtoS [K07710; EC 2.7.13.3]
  L2BAMS3_00571: regulatory protein UhpC [K07783]
